Lactobacillus plantarum strain BDGP2 (Tjmoutinho/Lactobacillus): Exchange and demand reactions
Organism: Lactiplantibacillus plantarum
101 reactions.

Boundary reactions, extracellular, both ways: H+; L-methionine R-oxide; Pb; Glycine; L-alanylglycine; ala-L-Thr-L; ala-L-glu-L; Salicin; Cd2+; GLUM; D-Fructose; Glycerol-3-phosphate; H2O; L-Glutamate; Na+; Cu2+; L-Arabinose; D-Mannitol; Cys-Gly; GLCN; NH3; Fe2+; Maltose; Glycerol; Gly-Met; Phosphate; L-Methionine; Choline sulfate; Zn2+; Choline; ala-L-asp-L; Sucrose; Dulcose; Gly-Phe; D-Serine; L-Serine; Xylose; Ferrichrome; D-Methionine; N-Acetyl-D-glucosamine; Butyro-betaine; Gly-Cys; Ursin; XAN; Gly-Gln; Allantoin; Riboflavin; Sorbitol; D-Alanine; Galactose; L-Malate; 2-Oxoglutarate; Cytosine; Mg; D-Mannose; Thiamin; L-Lactate; L-Lysine; BET; Gly-Tyr; fe3; Mn2+; Co2+; ARSENOBETAINE; L-Methionine S-oxide; Hg2+; Ala-Leu; gly-asp-L; D-Glucose; TRHL; D-Ribose; HYXN; crotonobetaine; gly-pro-L; Gly-Leu; BIOT; O2; gly-glu-L; Ala-Gln; Uracil; L-Glutamine; met-L-ala-L; gly-asn-L; K+; Ala-His; CELB; CO2; PAN; Menaquinone 7; L-Valine; L-Isoleucine; Heme; Spermidine; Nicotinamide ribonucleotide; ocdca; Ca2+; Lanosterol; Folate; Sulfate; Cl-.
Boundary reactions, cytosol, both ways: Biomass.